A KEGG organism pathway
Organism: Pelecanus crispus (Dalmatian pelican) (Eukaryotes > Animals > Birds > other Neoaves) (part 1 of 11)
Projected from a reference pathway through KEGG orthologs, so not all of it need apply to this organism.

## Reaction sequence 1
1) Palmitoyl-CoA <=> trans-Hexadec-2-enoyl-CoA. Palmitoyl-CoA + FAD <=> trans-Hexadec-2-enoyl-CoA + FADH2 (R01279, EC 1.3.3.6, 1.3.8.7, 1.3.8.8). Catalysed by acyl-CoA oxidase: ACOX1 (104024790), ACOX3 (104034635); acyl-CoA dehydrogenase: ACADM (104035876); long-chain-acyl-CoA dehydrogenase: ACADL (104024838).
2) trans-Hexadec-2-enoyl-CoA <=> (S)-3-Hydroxyhexadecanoyl-CoA. (S)-3-Hydroxyhexadecanoyl-CoA <=> trans-Hexadec-2-enoyl-CoA + H2O (R04738, EC 4.2.1.17). Catalysed by enoyl-CoA hydratase / 3-hydroxyacyl-CoA dehydrogenase / 3,2-trans-enoyl-CoA isomerase: EHHADH (104035898); enoyl-CoA hydratase / long-chain 3-hydroxyacyl-CoA dehydrogenase: HADHA (104034514).
3) (S)-3-Hydroxyhexadecanoyl-CoA <=> 3-Oxopalmitoyl-CoA. (S)-3-Hydroxyhexadecanoyl-CoA + NAD+ <=> 3-Oxopalmitoyl-CoA + NADH + H+ (R04737, EC 1.1.1.211, 1.1.1.35). Catalysed by 3-hydroxyacyl-CoA dehydrogenase: HADH (104034614); enoyl-CoA hydratase / 3-hydroxyacyl-CoA dehydrogenase / 3,2-trans-enoyl-CoA isomerase: EHHADH; enoyl-CoA hydratase / long-chain 3-hydroxyacyl-CoA dehydrogenase: HADHA.
4) 3-Oxopalmitoyl-CoA <=> Tetradecanoyl-CoA + Acetyl-CoA. Tetradecanoyl-CoA + Acetyl-CoA <=> CoA + 3-Oxopalmitoyl-CoA (R03991, EC 2.3.1.16). Catalysed by acetyl-CoA acyltransferase 2: ACAA2 (104025677); acetyl-CoA acyltransferase: HADHB (104036957); acetyl-CoA acyltransferase 1: ACAA1 (104033723).
5) Tetradecanoyl-CoA <=> trans-Tetradec-2-enoyl-CoA. Tetradecanoyl-CoA + FAD <=> trans-Tetradec-2-enoyl-CoA + FADH2 (R03990, EC 1.3.3.6, 1.3.8.7, 1.3.8.8). Catalysed by acyl-CoA oxidase: ACOX1, ACOX3; acyl-CoA dehydrogenase: ACADM; long-chain-acyl-CoA dehydrogenase: ACADL.
6) trans-Tetradec-2-enoyl-CoA <=> (S)-3-Hydroxytetradecanoyl-CoA. (S)-3-Hydroxytetradecanoyl-CoA <=> trans-Tetradec-2-enoyl-CoA + H2O (R04740, EC 4.2.1.17). Catalysed by enoyl-CoA hydratase / 3-hydroxyacyl-CoA dehydrogenase / 3,2-trans-enoyl-CoA isomerase: EHHADH; enoyl-CoA hydratase / long-chain 3-hydroxyacyl-CoA dehydrogenase: HADHA.
7) (S)-3-Hydroxytetradecanoyl-CoA <=> 3-Oxotetradecanoyl-CoA. (S)-3-Hydroxytetradecanoyl-CoA + NAD+ <=> 3-Oxotetradecanoyl-CoA + NADH (R04739, EC 1.1.1.211, 1.1.1.35). Catalysed by 3-hydroxyacyl-CoA dehydrogenase: HADH; enoyl-CoA hydratase / 3-hydroxyacyl-CoA dehydrogenase / 3,2-trans-enoyl-CoA isomerase: EHHADH; enoyl-CoA hydratase / long-chain 3-hydroxyacyl-CoA dehydrogenase: HADHA.
8) 3-Oxotetradecanoyl-CoA <=> Lauroyl-CoA + Acetyl-CoA. Lauroyl-CoA + Acetyl-CoA <=> CoA + 3-Oxotetradecanoyl-CoA (R03858, EC 2.3.1.16). Catalysed by acetyl-CoA acyltransferase 2: ACAA2; acetyl-CoA acyltransferase: HADHB; acetyl-CoA acyltransferase 1: ACAA1.
9) Lauroyl-CoA <=> 2-trans-Dodecenoyl-CoA. Lauroyl-CoA + FAD <=> 2-trans-Dodecenoyl-CoA + FADH2 (R03857, EC 1.3.3.6, 1.3.8.7, 1.3.8.8). Catalysed by acyl-CoA oxidase: ACOX1, ACOX3; acyl-CoA dehydrogenase: ACADM; long-chain-acyl-CoA dehydrogenase: ACADL.
10) 2-trans-Dodecenoyl-CoA <=> (S)-3-Hydroxydodecanoyl-CoA. (S)-3-Hydroxydodecanoyl-CoA <=> 2-trans-Dodecenoyl-CoA + H2O (R04170, EC 4.2.1.17). Catalysed by enoyl-CoA hydratase / 3-hydroxyacyl-CoA dehydrogenase / 3,2-trans-enoyl-CoA isomerase: EHHADH; enoyl-CoA hydratase / long-chain 3-hydroxyacyl-CoA dehydrogenase: HADHA.
11) (S)-3-Hydroxydodecanoyl-CoA <=> 3-Oxododecanoyl-CoA. (S)-3-Hydroxydodecanoyl-CoA + NAD+ <=> 3-Oxododecanoyl-CoA + NADH + H+ (R04741, EC 1.1.1.211, 1.1.1.35). Catalysed by 3-hydroxyacyl-CoA dehydrogenase: HADH; enoyl-CoA hydratase / 3-hydroxyacyl-CoA dehydrogenase / 3,2-trans-enoyl-CoA isomerase: EHHADH; enoyl-CoA hydratase / long-chain 3-hydroxyacyl-CoA dehydrogenase: HADHA.
12) 3-Oxododecanoyl-CoA <=> Decanoyl-CoA + Acetyl-CoA. Decanoyl-CoA + Acetyl-CoA <=> CoA + 3-Oxododecanoyl-CoA (R04742, EC 2.3.1.16). Catalysed by acetyl-CoA acyltransferase 2: ACAA2; acetyl-CoA acyltransferase: HADHB; acetyl-CoA acyltransferase 1: ACAA1.
13) Decanoyl-CoA <=> trans-Dec-2-enoyl-CoA. Decanoyl-CoA + FAD <=> trans-Dec-2-enoyl-CoA + FADH2 (R04754, EC 1.3.3.6, 1.3.8.7, 1.3.8.8). Catalysed by acyl-CoA oxidase: ACOX1, ACOX3; acyl-CoA dehydrogenase: ACADM; long-chain-acyl-CoA dehydrogenase: ACADL.
14) trans-Dec-2-enoyl-CoA <=> (S)-Hydroxydecanoyl-CoA. (S)-Hydroxydecanoyl-CoA <=> trans-Dec-2-enoyl-CoA + H2O (R04744, EC 4.2.1.17). Catalysed by enoyl-CoA hydratase / 3-hydroxyacyl-CoA dehydrogenase / 3,2-trans-enoyl-CoA isomerase: EHHADH; enoyl-CoA hydratase / long-chain 3-hydroxyacyl-CoA dehydrogenase: HADHA.
15) (S)-Hydroxydecanoyl-CoA <=> 3-Oxodecanoyl-CoA. (S)-Hydroxydecanoyl-CoA + NAD+ <=> 3-Oxodecanoyl-CoA + NADH + H+ (R04743, EC 1.1.1.211, 1.1.1.35). Catalysed by 3-hydroxyacyl-CoA dehydrogenase: HADH; enoyl-CoA hydratase / 3-hydroxyacyl-CoA dehydrogenase / 3,2-trans-enoyl-CoA isomerase: EHHADH; enoyl-CoA hydratase / long-chain 3-hydroxyacyl-CoA dehydrogenase: HADHA.
16) 3-Oxodecanoyl-CoA <=> Octanoyl-CoA + Acetyl-CoA. Octanoyl-CoA + Acetyl-CoA <=> CoA + 3-Oxodecanoyl-CoA (R03778, EC 2.3.1.16). Catalysed by acetyl-CoA acyltransferase 2: ACAA2; acetyl-CoA acyltransferase: HADHB; acetyl-CoA acyltransferase 1: ACAA1.
17) Octanoyl-CoA <=> trans-Oct-2-enoyl-CoA. Octanoyl-CoA + FAD <=> trans-Oct-2-enoyl-CoA + FADH2 (R03777, EC 1.3.3.6, 1.3.8.7, 1.3.8.8). Catalysed by acyl-CoA oxidase: ACOX1, ACOX3; acyl-CoA dehydrogenase: ACADM; long-chain-acyl-CoA dehydrogenase: ACADL.
18) trans-Oct-2-enoyl-CoA <=> (S)-3-Hydroxyoctanoyl-CoA. (S)-3-Hydroxyoctanoyl-CoA <=> trans-Oct-2-enoyl-CoA + H2O (R04746, EC 4.2.1.17). Catalysed by enoyl-CoA hydratase / 3-hydroxyacyl-CoA dehydrogenase / 3,2-trans-enoyl-CoA isomerase: EHHADH; enoyl-CoA hydratase / long-chain 3-hydroxyacyl-CoA dehydrogenase: HADHA.
19) (S)-3-Hydroxyoctanoyl-CoA <=> 3-Oxooctanoyl-CoA. (S)-3-Hydroxyoctanoyl-CoA + NAD+ <=> 3-Oxooctanoyl-CoA + NADH + H+ (R04745, EC 1.1.1.211, 1.1.1.35). Catalysed by 3-hydroxyacyl-CoA dehydrogenase: HADH; enoyl-CoA hydratase / 3-hydroxyacyl-CoA dehydrogenase / 3,2-trans-enoyl-CoA isomerase: EHHADH; enoyl-CoA hydratase / long-chain 3-hydroxyacyl-CoA dehydrogenase: HADHA.
20) 3-Oxooctanoyl-CoA <=> Hexanoyl-CoA + Acetyl-CoA. Hexanoyl-CoA + Acetyl-CoA <=> CoA + 3-Oxooctanoyl-CoA (R04747, EC 2.3.1.16). Catalysed by acetyl-CoA acyltransferase 2: ACAA2; acetyl-CoA acyltransferase: HADHB; acetyl-CoA acyltransferase 1: ACAA1.
21) Hexanoyl-CoA <=> trans-Hex-2-enoyl-CoA. Hexanoyl-CoA + FAD <=> trans-Hex-2-enoyl-CoA + FADH2 (R04751, EC 1.3.3.6, 1.3.8.1, 1.3.8.5, 1.3.8.7, 1.3.8.8). Catalysed by acyl-CoA oxidase: ACOX1, ACOX3; butyryl-CoA dehydrogenase: ACADS (104033094); acyl-CoA dehydrogenase: ACADM; long-chain-acyl-CoA dehydrogenase: ACADL; short-chain 2-methylacyl-CoA dehydrogenase: ACADSB (104028380).
22) trans-Hex-2-enoyl-CoA <=> (S)-Hydroxyhexanoyl-CoA. (S)-Hydroxyhexanoyl-CoA <=> trans-Hex-2-enoyl-CoA + H2O (R04749, EC 4.2.1.17). Catalysed by enoyl-CoA hydratase / 3-hydroxyacyl-CoA dehydrogenase / 3,2-trans-enoyl-CoA isomerase: EHHADH; enoyl-CoA hydratase / long-chain 3-hydroxyacyl-CoA dehydrogenase: HADHA.
23) (S)-Hydroxyhexanoyl-CoA <=> 3-Oxohexanoyl-CoA. (S)-Hydroxyhexanoyl-CoA + NAD+ <=> 3-Oxohexanoyl-CoA + NADH + H+ (R04748, EC 1.1.1.211, 1.1.1.35). Catalysed by 3-hydroxyacyl-CoA dehydrogenase: HADH; enoyl-CoA hydratase / 3-hydroxyacyl-CoA dehydrogenase / 3,2-trans-enoyl-CoA isomerase: EHHADH; enoyl-CoA hydratase / long-chain 3-hydroxyacyl-CoA dehydrogenase: HADHA.
24) 3-Oxohexanoyl-CoA <=> Butanoyl-CoA + Acetyl-CoA. Acetyl-CoA + Butanoyl-CoA <=> CoA + 3-Oxohexanoyl-CoA (R01177, EC 2.3.1.16, 2.3.1.9). Catalysed by acetyl-CoA C-acetyltransferase: ACAT1 (104027416), ACAT2 (104029951); acetyl-CoA acyltransferase 2: ACAA2; acetyl-CoA acyltransferase: HADHB; acetyl-CoA acyltransferase 1: ACAA1.
25) Butanoyl-CoA <=> Crotonoyl-CoA. Butanoyl-CoA + FAD <=> FADH2 + Crotonoyl-CoA (R01175, EC 1.3.3.6, 1.3.8.1, 1.3.8.7). Catalysed by acyl-CoA oxidase: ACOX1, ACOX3; butyryl-CoA dehydrogenase: ACADS; acyl-CoA dehydrogenase: ACADM; short-chain 2-methylacyl-CoA dehydrogenase: ACADSB.
26) Crotonoyl-CoA <=> (S)-3-Hydroxybutanoyl-CoA. (S)-3-Hydroxybutanoyl-CoA <=> Crotonoyl-CoA + H2O (R03026, EC 4.2.1.17). Catalysed by enoyl-CoA hydratase / 3-hydroxyacyl-CoA dehydrogenase / 3,2-trans-enoyl-CoA isomerase: EHHADH; enoyl-CoA hydratase / long-chain 3-hydroxyacyl-CoA dehydrogenase: HADHA.
27) (S)-3-Hydroxybutanoyl-CoA <=> Acetoacetyl-CoA. (S)-3-Hydroxybutanoyl-CoA + NAD+ <=> Acetoacetyl-CoA + NADH + H+ (R01975, EC 1.1.1.35). Catalysed by 3-hydroxyacyl-CoA dehydrogenase: HADH; enoyl-CoA hydratase / 3-hydroxyacyl-CoA dehydrogenase / 3,2-trans-enoyl-CoA isomerase: EHHADH.
28) Acetoacetyl-CoA <=> Acetyl-CoA. 2 Acetyl-CoA <=> CoA + Acetoacetyl-CoA (R00238, EC 2.3.1.16, 2.3.1.9). Catalysed by acetyl-CoA C-acetyltransferase: ACAT1, ACAT2; acetyl-CoA acyltransferase 2: ACAA2; acetyl-CoA acyltransferase: HADHB; acetyl-CoA acyltransferase 1: ACAA1.

## Reaction sequence 2
1) Acyl-CoA + Acetyl-CoA => 3-Oxoacyl-CoA. Acyl-CoA + Acetyl-CoA <=> CoA + 3-Oxoacyl-CoA (R00391, EC 2.3.1.16). Catalysed by acetyl-CoA acyltransferase 2: ACAA2; acetyl-CoA acyltransferase: HADHB.
2) 3-Oxoacyl-CoA => (3S)-3-Hydroxyacyl-CoA. (3S)-3-Hydroxyacyl-CoA + NAD+ <=> 3-Oxoacyl-CoA + NADH + H+ (R01778, EC 1.1.1.211, 1.1.1.35). Catalysed by 3-hydroxyacyl-CoA dehydrogenase: HADH; enoyl-CoA hydratase / long-chain 3-hydroxyacyl-CoA dehydrogenase: HADHA.
3) (3S)-3-Hydroxyacyl-CoA => trans-2,3-Dehydroacyl-CoA. (3S)-3-Hydroxyacyl-CoA <=> trans-2,3-Dehydroacyl-CoA + H2O (R02685, EC 4.2.1.17). Catalysed by enoyl-CoA hydratase / long-chain 3-hydroxyacyl-CoA dehydrogenase: HADHA.
4) trans-2,3-Dehydroacyl-CoA => Acyl-CoA. Acyl-CoA + NADP+ <=> trans-2,3-Dehydroacyl-CoA + NADPH + H+ (R07162, EC 1.3.1.38). Catalysed by mitochondrial enoyl-[acyl-carrier protein] reductase / trans-2-enoyl-CoA reductase: MECR (104030326).
5) From the substrate of step 1: Butanoyl-CoA + Acetyl-CoA <=> 3-Oxohexanoyl-CoA. Reaction R01177 (ACAT1, ACAT2, ACAA2, HADHB, ACAA1), as in step 24 of reaction sequence 1.
6) 3-Oxohexanoyl-CoA <=> (S)-Hydroxyhexanoyl-CoA. Reaction R04748 (HADH, EHHADH, HADHA), as in step 23 of reaction sequence 1.
7) (S)-Hydroxyhexanoyl-CoA <=> trans-Hex-2-enoyl-CoA. Reaction R04749 (EHHADH, HADHA), as in step 22 of reaction sequence 1.
8) trans-Hex-2-enoyl-CoA <=> Hexanoyl-CoA. trans-Hex-2-enoyl-CoA + NADPH + H+ <=> Hexanoyl-CoA + NADP+ (R06985, EC 1.3.1.38). Catalysed by mitochondrial enoyl-[acyl-carrier protein] reductase / trans-2-enoyl-CoA reductase: MECR.
9) Hexanoyl-CoA + Acetyl-CoA <=> 3-Oxooctanoyl-CoA. Reaction R04747 (ACAA2, HADHB, ACAA1), as in step 20 of reaction sequence 1.
10) 3-Oxooctanoyl-CoA <=> (S)-3-Hydroxyoctanoyl-CoA. Reaction R04745 (HADH, EHHADH, HADHA), as in step 19 of reaction sequence 1.
11) (S)-3-Hydroxyoctanoyl-CoA <=> trans-Oct-2-enoyl-CoA. Reaction R04746 (EHHADH, HADHA), as in step 18 of reaction sequence 1.
12) trans-Oct-2-enoyl-CoA <=> Octanoyl-CoA. Octanoyl-CoA + NADP+ <=> trans-Oct-2-enoyl-CoA + NADPH + H+ (R03776, EC 1.3.1.38). Catalysed by mitochondrial enoyl-[acyl-carrier protein] reductase / trans-2-enoyl-CoA reductase: MECR.
13) Octanoyl-CoA + Acetyl-CoA <=> 3-Oxodecanoyl-CoA. Reaction R03778 (ACAA2, HADHB, ACAA1), as in step 16 of reaction sequence 1.
14) 3-Oxodecanoyl-CoA <=> (S)-Hydroxydecanoyl-CoA. Reaction R04743 (HADH, EHHADH, HADHA), as in step 15 of reaction sequence 1.
15) (S)-Hydroxydecanoyl-CoA <=> trans-Dec-2-enoyl-CoA. Reaction R04744 (EHHADH, HADHA), as in step 14 of reaction sequence 1.
16) trans-Dec-2-enoyl-CoA <=> Decanoyl-CoA. Decanoyl-CoA + NADP+ <=> trans-Dec-2-enoyl-CoA + NADPH + H+ (R04753, EC 1.3.1.38). Catalysed by mitochondrial enoyl-[acyl-carrier protein] reductase / trans-2-enoyl-CoA reductase: MECR.
17) Decanoyl-CoA + Acetyl-CoA <=> 3-Oxododecanoyl-CoA. Reaction R04742 (ACAA2, HADHB, ACAA1), as in step 12 of reaction sequence 1.
18) 3-Oxododecanoyl-CoA <=> (S)-3-Hydroxydodecanoyl-CoA. Reaction R04741 (HADH, EHHADH, HADHA), as in step 11 of reaction sequence 1.
19) (S)-3-Hydroxydodecanoyl-CoA <=> 2-trans-Dodecenoyl-CoA. Reaction R04170 (EHHADH, HADHA), as in step 10 of reaction sequence 1.
20) 2-trans-Dodecenoyl-CoA <=> Lauroyl-CoA. Lauroyl-CoA + NADP+ <=> 2-trans-Dodecenoyl-CoA + NADPH + H+ (R03856, EC 1.3.1.38). Catalysed by mitochondrial enoyl-[acyl-carrier protein] reductase / trans-2-enoyl-CoA reductase: MECR.
21) Lauroyl-CoA + Acetyl-CoA <=> 3-Oxotetradecanoyl-CoA. Reaction R03858 (ACAA2, HADHB, ACAA1), as in step 8 of reaction sequence 1.
22) 3-Oxotetradecanoyl-CoA <=> (S)-3-Hydroxytetradecanoyl-CoA. Reaction R04739 (HADH, EHHADH, HADHA), as in step 7 of reaction sequence 1.
23) (S)-3-Hydroxytetradecanoyl-CoA <=> trans-Tetradec-2-enoyl-CoA. Reaction R04740 (EHHADH, HADHA), as in step 6 of reaction sequence 1.
24) trans-Tetradec-2-enoyl-CoA <=> Tetradecanoyl-CoA. Tetradecanoyl-CoA + NADP+ <=> trans-Tetradec-2-enoyl-CoA + NADPH + H+ (R03989, EC 1.3.1.38). Catalysed by mitochondrial enoyl-[acyl-carrier protein] reductase / trans-2-enoyl-CoA reductase: MECR.
25) Tetradecanoyl-CoA + Acetyl-CoA <=> 3-Oxopalmitoyl-CoA. Reaction R03991 (ACAA2, HADHB, ACAA1), as in step 4 of reaction sequence 1.
26) 3-Oxopalmitoyl-CoA <=> (S)-3-Hydroxyhexadecanoyl-CoA. Reaction R04737 (HADH, EHHADH, HADHA), as in step 3 of reaction sequence 1.
27) (S)-3-Hydroxyhexadecanoyl-CoA <=> trans-Hexadec-2-enoyl-CoA. Reaction R04738 (EHHADH, HADHA), as in step 2 of reaction sequence 1.
28) trans-Hexadec-2-enoyl-CoA <=> Palmitoyl-CoA. Palmitoyl-CoA + NADP+ <=> trans-Hexadec-2-enoyl-CoA + NADPH + H+ (R01278, EC 1.3.1.38). Catalysed by mitochondrial enoyl-[acyl-carrier protein] reductase / trans-2-enoyl-CoA reductase: MECR.

## Reaction sequence 3
1) beta-D-Glucose 6-phosphate <=> D-Glucono-1,5-lactone 6-phosphate. beta-D-Glucose 6-phosphate + NADP+ <=> D-Glucono-1,5-lactone 6-phosphate + NADPH + H+ (R02736, EC 1.1.1.363, 1.1.1.49). Catalysed by hexose-6-phosphate dehydrogenase: H6PD (104024374).
2) D-Glucono-1,5-lactone 6-phosphate <=> 6-Phospho-D-gluconate. D-Glucono-1,5-lactone 6-phosphate + H2O <=> 6-Phospho-D-gluconate (R02035, EC 3.1.1.31). Catalysed by hexose-6-phosphate dehydrogenase: H6PD.
3) 6-Phospho-D-gluconate <=> D-Ribulose 5-phosphate. 6-Phospho-D-gluconate + NADP+ <=> D-Ribulose 5-phosphate + CO2 + NADPH + H+ (R01528, EC 1.1.1.44). Catalysed by 6-phosphogluconate dehydrogenase: PGD (104024696). Alternatively: 6-Phospho-D-gluconate + NAD+ <=> D-Ribulose 5-phosphate + CO2 + NADH + H+ (R10221, EC 1.1.1.343). Catalysed by 6-phosphogluconate dehydrogenase: PGD.
4) D-Ribulose 5-phosphate <=> D-Xylulose 5-phosphate (R01529, EC 5.1.3.1). Catalysed by ribulose-phosphate 3-epimerase: RPE (104034010).
5) From the product of step 3: D-Ribulose 5-phosphate <=> D-Ribose 5-phosphate. D-Ribose 5-phosphate <=> D-Ribulose 5-phosphate (R01056, EC 5.3.1.6). Catalysed by ribose 5-phosphate isomerase A: RPIA (104028233).
6) D-Ribose 5-phosphate + D-Xylulose 5-phosphate <=> Sedoheptulose 7-phosphate + D-Glyceraldehyde 3-phosphate. Sedoheptulose 7-phosphate + D-Glyceraldehyde 3-phosphate <=> D-Ribose 5-phosphate + D-Xylulose 5-phosphate (R01641, EC 2.2.1.1). Catalysed by transketolase: TKT (104034904).
7) Sedoheptulose 7-phosphate + D-Glyceraldehyde 3-phosphate <=> D-Erythrose 4-phosphate + D-Fructose 6-phosphate (R08575, EC 2.2.1.2). Catalysed by transaldolase: TALDO1 (104032844).
8) D-Erythrose 4-phosphate + D-Xylulose 5-phosphate <=> D-Fructose 6-phosphate + D-Glyceraldehyde 3-phosphate. D-Fructose 6-phosphate + D-Glyceraldehyde 3-phosphate <=> D-Erythrose 4-phosphate + D-Xylulose 5-phosphate (R01067, EC 2.2.1.1). Catalysed by transketolase: TKT.
9) D-Fructose 6-phosphate <=> alpha-D-Glucose 6-phosphate. alpha-D-Glucose 6-phosphate <=> D-Fructose 6-phosphate (R13199, EC 5.3.1.9). Catalysed by glucose-6-phosphate isomerase: GPI (104031260).
10) alpha-D-Glucose 6-phosphate <=> beta-D-Glucose 6-phosphate (R02739, EC 5.3.1.9). Catalysed by glucose-6-phosphate isomerase: GPI.

## Reaction sequence 4
1) alpha-D-Glucose <=> alpha-D-Glucose 6-phosphate. ATP + alpha-D-Glucose <=> ADP + alpha-D-Glucose 6-phosphate (R01786, EC 2.7.1.1). Catalysed by hexokinase: HK2 (104023941), HK1 (104034122), HKDC1 (104035667). Alternatively: alpha-D-Glucose + ADP <=> alpha-D-Glucose 6-phosphate + AMP (R09085, EC 2.7.1.147). Catalysed by ADP-dependent glucokinase: ADPGK (104032841).
2) alpha-D-Glucose 6-phosphate <=> D-Fructose 6-phosphate. Reaction R13199 (GPI), as in step 9 of reaction sequence 3.
3) D-Fructose 6-phosphate <=> D-Fructose 1,6-bisphosphate. ATP + D-Fructose 6-phosphate <=> ADP + D-Fructose 1,6-bisphosphate (R00756, EC 2.7.1.11). Catalysed by 6-phosphofructokinase 1: PFKP (104024334), PFKL (104029839).
4) D-Fructose 1,6-bisphosphate <=> Glycerone phosphate + D-Glyceraldehyde 3-phosphate (R01068, EC 4.1.2.13). Catalysed by fructose-bisphosphate aldolase, class I: ALDOA (104025447), ALDOC (104025493), ALDOB (104025754).
5) Glycerone phosphate <=> D-Glyceraldehyde 3-phosphate. D-Glyceraldehyde 3-phosphate <=> Glycerone phosphate (R01015, EC 5.3.1.1). Catalysed by triosephosphate isomerase (TIM): TPI1 (104031610).
6) D-Glyceraldehyde 3-phosphate <=> 3-Phospho-D-glyceroyl phosphate. D-Glyceraldehyde 3-phosphate + Orthophosphate + NAD+ <=> 3-Phospho-D-glyceroyl phosphate + NADH + H+ (R01061, EC 1.2.1.12). Catalysed by glyceraldehyde 3-phosphate dehydrogenase (phosphorylating): GAPDH (104038096).
7) 3-Phospho-D-glyceroyl phosphate <=> 3-Phospho-D-glycerate. ATP + 3-Phospho-D-glycerate <=> ADP + 3-Phospho-D-glyceroyl phosphate (R01512, EC 2.7.2.3). Catalysed by phosphoglycerate kinase: PGK1 (104038057).
8) 3-Phospho-D-glycerate <=> 2-Phospho-D-glycerate. 2-Phospho-D-glycerate <=> 3-Phospho-D-glycerate (R01518, EC 5.4.2.11). Catalysed by 2,3-bisphosphoglycerate-dependent phosphoglycerate mutase: PGAM1 (104039053); bisphosphoglycerate/phosphoglycerate mutase: BPGM (104026196).
9) 2-Phospho-D-glycerate <=> Phosphoenolpyruvate. 2-Phospho-D-glycerate <=> Phosphoenolpyruvate + H2O (R00658, EC 4.2.1.11). Catalysed by enolase 1/2/3: ENO1 (104025304), ENO2 (104027837); enolase 4: ENO4 (104034834).
10) Phosphoenolpyruvate <=> Pyruvate. ATP + Pyruvate <=> ADP + Phosphoenolpyruvate (R00200, EC 2.7.1.40). Catalysed by pyruvate kinase: PKM (104038792).

## Reaction sequence 5
1) Oxaloacetate <=> Phosphoenolpyruvate. GTP + Oxaloacetate <=> GDP + Phosphoenolpyruvate + CO2 (R00431, EC 4.1.1.32). Catalysed by phosphoenolpyruvate carboxykinase (GTP): PCK1 (104032917). Alternatively: ITP + Oxaloacetate <=> IDP + Phosphoenolpyruvate + CO2 (R00726, EC 4.1.1.32). Catalysed by phosphoenolpyruvate carboxykinase (GTP): PCK1.
2) Phosphoenolpyruvate <=> 2-Phospho-D-glycerate. Reaction R00658 (ENO1, ENO2, ENO4), as in step 9 of reaction sequence 4.
3) 2-Phospho-D-glycerate <=> 3-Phospho-D-glycerate. Reaction R01518 (PGAM1, BPGM), as in step 8 of reaction sequence 4.
4) 3-Phospho-D-glycerate <=> 3-Phospho-D-glyceroyl phosphate. Reaction R01512 (PGK1), as in step 7 of reaction sequence 4.
5) 3-Phospho-D-glyceroyl phosphate <=> D-Glyceraldehyde 3-phosphate. Reaction R01061 (GAPDH), as in step 6 of reaction sequence 4.
6) D-Glyceraldehyde 3-phosphate <=> Glycerone phosphate. Reaction R01015 (TPI1), as in step 5 of reaction sequence 4.
7) Glycerone phosphate + D-Glyceraldehyde 3-phosphate <=> D-Fructose 1,6-bisphosphate. Reaction R01068 (ALDOA, ALDOC, ALDOB), as in step 4 of reaction sequence 4.
8) D-Fructose 1,6-bisphosphate <=> D-Fructose 6-phosphate. D-Fructose 1,6-bisphosphate + H2O <=> D-Fructose 6-phosphate + Orthophosphate (R00762, EC 3.1.3.11). Catalysed by fructose-1,6-bisphosphatase I: 104029939, 104036131.

## Reaction sequence 6
1) UDP-glucose <=> UDP-glucuronate. UDP-glucose + H2O + 2 NAD+ <=> UDP-glucuronate + 2 NADH + 2 H+ (R00286, EC 1.1.1.22). Catalysed by UDPglucose 6-dehydrogenase: UGDH (104030172).
2) UDP-glucuronate <=> beta-D-Glucuronoside. UDP-glucuronate + ROH <=> UDP + beta-D-Glucuronoside (R01383, EC 2.4.1.17). Catalysed by glucuronosyltransferase: 104025615, 104029472, 104038409, 104038410, 104038996.
3) beta-D-Glucuronoside <=> D-Glucuronate. H2O + beta-D-Glucuronoside <=> D-Glucuronate + Alcohol (R01478, EC 3.2.1.31). Catalysed by klotho: KL (104023827).
4) D-Glucuronate <=> L-Gulonate. L-Gulonate + NADP+ <=> D-Glucuronate + NADPH + H+ (R01481, EC 1.1.1.2). Catalysed by alcohol dehydrogenase (NADP+): AKR1A1 (104035690).
5) L-Gulonate <=> 3-Dehydro-L-gulonate. L-Gulonate + NAD+ <=> 3-Dehydro-L-gulonate + NADH + H+ (R02640, EC 1.1.1.45). Catalysed by L-gulonate 3-dehydrogenase: CRYL1 (104026979).
6) 3-Dehydro-L-gulonate <=> L-Xylulose. 3-Dehydro-L-gulonate <=> L-Xylulose + CO2 (R01905, EC 4.1.1.34). Catalysed by dehydro-L-gulonate decarboxylase: BKGD (104025004).
7) L-Xylulose <=> Xylitol. Xylitol + NADP+ <=> L-Xylulose + NADPH + H+ (R01904, EC 1.1.1.10). Catalysed by L-xylulose reductase: DCXR (104025834).
8) Xylitol <=> D-Xylulose. Xylitol + NAD+ <=> D-Xylulose + NADH + H+ (R01896, EC 1.1.1.14). Catalysed by L-iditol 2-dehydrogenase: SORD (104035106).
9) D-Xylulose <=> D-Xylulose 5-phosphate. ATP + D-Xylulose <=> ADP + D-Xylulose 5-phosphate (R01639, EC 2.7.1.17). Catalysed by xylulokinase: XYLB (104030593).

## Reaction sequence 7
1) AMP <=> IMP. AMP + H2O <=> IMP + Ammonia (R00181, EC 3.5.4.6). Catalysed by AMP deaminase: AMPD1 (104024647), AMPD3 (104035461).
2) IMP <=> Inosine. IMP + H2O <=> Inosine + Orthophosphate (R01126, EC 3.1.3.5). Catalysed by 5'-nucleotidase: NT5C (104024373), NT5C2 (104024636), NT5C1A (104025400), NT5C1B (104025871), NT5M (104032251), 104038609.
3) From the substrate of step 1: AMP <=> Adenosine. AMP + H2O <=> Adenosine + Orthophosphate (R00183, EC 3.1.3.5). Catalysed by 5'-nucleotidase: NT5C, NT5C2, NT5C1A, NT5C1B, NT5M, 104038609.
4) Adenosine <=> Inosine. Adenosine + H2O <=> Inosine + Ammonia (R01560, EC 3.5.4.4). Catalysed by adenosine deaminase: ADA (104024172); purine-nucleoside/S-methyl-5'-thioadenosine phosphorylase / adenosine deaminase: LACC1 (104023979); adenosine deaminase CECR1: ADA2 (104038725).
5) Inosine <=> Hypoxanthine. Inosine + Orthophosphate <=> Hypoxanthine + alpha-D-Ribose 1-phosphate (R01863, EC 2.4.2.1). Catalysed by purine-nucleoside phosphorylase: PNP (104033712); purine-nucleoside/S-methyl-5'-thioadenosine phosphorylase / adenosine deaminase: LACC1.
6) Hypoxanthine <=> Xanthine. Hypoxanthine + NAD+ + H2O <=> Xanthine + NADH + H+ (R01768, EC 1.17.1.4). Catalysed by xanthine dehydrogenase/oxidase: XDH (104029369). Alternatively: Hypoxanthine + Oxygen + H2O <=> Xanthine + Hydrogen peroxide (R01769, EC 1.17.3.2). Catalysed by xanthine dehydrogenase/oxidase: XDH.
7) Xanthine <=> Urate. Xanthine + NAD+ + H2O <=> Urate + NADH + H+ (R02103, EC 1.17.1.4). Catalysed by xanthine dehydrogenase/oxidase: XDH. Alternatively: Xanthine + H2O + Oxygen <=> Urate + Hydrogen peroxide (R02107, EC 1.17.3.2). Catalysed by xanthine dehydrogenase/oxidase: XDH.

## Reaction sequence 8
1) ADP <=> dADP. dADP + Thioredoxin disulfide + H2O <=> Thioredoxin + ADP (R02017, EC 1.17.4.1). Catalysed by ribonucleoside-diphosphate reductase subunit M1: RRM1 (104031505); ribonucleoside-diphosphate reductase subunit M2: RRM2B (104025863), RRM2 (104027360).
2) dADP <=> dATP. ATP + dADP <=> ADP + dATP (R01137, EC 2.7.4.6). Catalysed by nucleoside-diphosphate kinase: 104024301, 104025919, NME6 (104026267), 104033984, NME7 (104038603); adenylate/nucleoside-diphosphate kinase: AK9 (104036851).
3) New starting compound: GDP <=> dGDP. dGDP + Thioredoxin disulfide + H2O <=> GDP + Thioredoxin (R02019, EC 1.17.4.1). Catalysed by ribonucleoside-diphosphate reductase subunit M1: RRM1; ribonucleoside-diphosphate reductase subunit M2: RRM2B, RRM2.
4) dGDP <=> dGTP. ATP + dGDP <=> ADP + dGTP (R01857, EC 2.7.4.6). Catalysed by nucleoside-diphosphate kinase: 104024301, 104025919, NME6, 104033984, NME7; adenylate/nucleoside-diphosphate kinase: AK9.
5) New starting compound: CDP <=> dCDP. dCDP + Thioredoxin disulfide + H2O <=> Thioredoxin + CDP (R02024, EC 1.17.4.1). Catalysed by ribonucleoside-diphosphate reductase subunit M1: RRM1; ribonucleoside-diphosphate reductase subunit M2: RRM2B, RRM2.
6) dCDP <=> dCTP. ATP + dCDP <=> ADP + dCTP (R02326, EC 2.7.4.6). Catalysed by nucleoside-diphosphate kinase: 104024301, 104025919, NME6, 104033984, NME7; adenylate/nucleoside-diphosphate kinase: AK9.
7) New starting compound: UDP <=> dUDP. dUDP + Thioredoxin disulfide + H2O <=> Thioredoxin + UDP (R02018, EC 1.17.4.1). Catalysed by ribonucleoside-diphosphate reductase subunit M1: RRM1; ribonucleoside-diphosphate reductase subunit M2: RRM2B, RRM2.
8) dUDP <=> dUTP. ATP + dUDP <=> ADP + dUTP (R02331, EC 2.7.4.6). Catalysed by nucleoside-diphosphate kinase: 104024301, 104025919, NME6, 104033984, NME7; adenylate/nucleoside-diphosphate kinase: AK9.

## Reaction sequence 9
1) Cholesterol <=> 20alpha-Hydroxycholesterol. Cholesterol + Oxygen + 2 H+ + 2 Reduced adrenal ferredoxin <=> 20alpha-Hydroxycholesterol + H2O + 2 Oxidized adrenal ferredoxin (R01454, EC 1.14.15.6). Catalysed by cholesterol monooxygenase (side-chain-cleaving): CYP11A1 (104027483).
2) 20alpha-Hydroxycholesterol <=> 20alpha,22beta-Dihydroxycholesterol. 20alpha-Hydroxycholesterol + Oxygen + 2 Reduced adrenal ferredoxin + 2 H+ <=> 20alpha,22beta-Dihydroxycholesterol + H2O + 2 Oxidized adrenal ferredoxin (R04854, EC 1.14.15.6). Catalysed by cholesterol monooxygenase (side-chain-cleaving): CYP11A1.
3) From the substrate of step 1: Cholesterol <=> 22(R)-Hydroxycholesterol. Cholesterol + Oxygen + 2 Reduced adrenal ferredoxin + 2 H+ <=> 22(R)-Hydroxycholesterol + H2O + 2 Oxidized adrenal ferredoxin (R02723, EC 1.14.15.6). Catalysed by cholesterol monooxygenase (side-chain-cleaving): CYP11A1.
4) 22(R)-Hydroxycholesterol <=> 20alpha,22beta-Dihydroxycholesterol. 22(R)-Hydroxycholesterol + Oxygen + 2 Reduced adrenal ferredoxin + 2 H+ <=> 20alpha,22beta-Dihydroxycholesterol + H2O + 2 Oxidized adrenal ferredoxin (R04855, EC 1.14.15.6). Catalysed by cholesterol monooxygenase (side-chain-cleaving): CYP11A1.
5) 20alpha,22beta-Dihydroxycholesterol <=> Pregnenolone. 20alpha,22beta-Dihydroxycholesterol + Oxygen + 2 Reduced adrenal ferredoxin + 2 H+ <=> 4-Methylpentanal + Pregnenolone + 2 H2O + 2 Oxidized adrenal ferredoxin (R03933, EC 1.14.15.6). Catalysed by cholesterol monooxygenase (side-chain-cleaving): CYP11A1.
6) Pregnenolone <=> Progesterone. Pregnenolone + NAD+ <=> Progesterone + NADH + H+ (R02216, EC 1.1.1.145, 5.3.3.1). Catalysed by 3beta-hydroxy-Delta5-steroid dehydrogenase / steroid Delta-isomerase: 104035039.

## Reaction sequence 10
1) L-Tyrosine <=> 3-(4-Hydroxyphenyl)pyruvate. L-Tyrosine + 2-Oxoglutarate <=> 3-(4-Hydroxyphenyl)pyruvate + L-Glutamate (R00734, EC 2.6.1.1, 2.6.1.5). Catalysed by tyrosine aminotransferase: TAT (104034501); aspartate aminotransferase, cytoplasmic: GOT1 (104027101); aspartate aminotransferase, mitochondrial: GOT2 (104034390). Alternatively: L-Tyrosine + H2O + Oxygen <=> 3-(4-Hydroxyphenyl)pyruvate + Ammonia + Hydrogen peroxide (R00729, EC 1.4.3.2). Catalysed by L-amino-acid oxidase: IL4I1 (104029078).
2) 3-(4-Hydroxyphenyl)pyruvate <=> Homogentisate. 3-(4-Hydroxyphenyl)pyruvate + Oxygen <=> Homogentisate + CO2 (R02521, EC 1.13.11.27). Catalysed by 4-hydroxyphenylpyruvate dioxygenase: HPD (104028831).
3) Homogentisate <=> 4-Maleylacetoacetate. Homogentisate + Oxygen <=> 4-Maleylacetoacetate (R02519, EC 1.13.11.5). Catalysed by homogentisate 1,2-dioxygenase: HGD (104037977).
4) 4-Maleylacetoacetate <=> 4-Fumarylacetoacetate (R03181, EC 5.2.1.2). Catalysed by maleylacetoacetate isomerase: GSTZ1 (104028965).
5) 4-Fumarylacetoacetate <=> Acetoacetate + Fumarate. Acetoacetate + Fumarate <=> 4-Fumarylacetoacetate + H2O (R01364, EC 3.7.1.2). Catalysed by fumarylacetoacetase: FAH (104024766).

## Reaction sequence 11
1) 2-Oxoglutarate + Enzyme N6-(lipoyl)lysine => [Dihydrolipoyllysine-residue succinyltransferase] S-succinyldihydrolipoyllysine. 2-Oxoglutarate + Thiamin diphosphate <=> 3-Carboxy-1-hydroxypropyl-ThPP + CO2 (R00621, EC 1.2.4.2). Catalysed by 2-oxoglutarate dehydrogenase E1 component: OGDH (104025204). Then: 3-Carboxy-1-hydroxypropyl-ThPP + Enzyme N6-(lipoyl)lysine <=> [Dihydrolipoyllysine-residue succinyltransferase] S-succinyldihydrolipoyllysine + Thiamin diphosphate (R03316, EC 1.2.4.2). Catalysed by 2-oxoglutarate dehydrogenase E1 component: OGDH. Alternatively: 2-Oxoglutarate + Enzyme N6-(lipoyl)lysine <=> [Dihydrolipoyllysine-residue succinyltransferase] S-succinyldihydrolipoyllysine + CO2 (R01700, EC 1.2.4.2). Catalysed by 2-oxoglutarate dehydrogenase E1 component: OGDH.
2) [Dihydrolipoyllysine-residue succinyltransferase] S-succinyldihydrolipoyllysine => Succinyl-CoA + Enzyme N6-(dihydrolipoyl)lysine. Succinyl-CoA + Enzyme N6-(dihydrolipoyl)lysine <=> CoA + [Dihydrolipoyllysine-residue succinyltransferase] S-succinyldihydrolipoyllysine (R02570, EC 2.3.1.61). Catalysed by 2-oxoglutarate dehydrogenase E2 component (dihydrolipoamide succinyltransferase): DLST (104033266).
3) Enzyme N6-(dihydrolipoyl)lysine <=> Enzyme N6-(lipoyl)lysine. Enzyme N6-(dihydrolipoyl)lysine + NAD+ <=> Enzyme N6-(lipoyl)lysine + NADH + H+ (R07618, EC 1.8.1.4). Catalysed by dihydrolipoyl dehydrogenase: DLD (104029250).
4) Succinyl-CoA <=> Succinate. GTP + Succinate + CoA <=> GDP + Orthophosphate + Succinyl-CoA (R00432, EC 6.2.1.4). Catalysed by succinyl-CoA synthetase alpha subunit: SUCLG1 (104027804); succinyl-CoA synthetase beta subunit: SUCLG2 (104027952), SUCLA2 (104031395). Alternatively: ITP + Succinate + CoA <=> IDP + Orthophosphate + Succinyl-CoA (R00727, EC 6.2.1.4). Catalysed by succinyl-CoA synthetase alpha subunit: SUCLG1; succinyl-CoA synthetase beta subunit: SUCLG2, SUCLA2.
5) Succinate <=> Fumarate. Quinone + Succinate <=> Hydroquinone + Fumarate (R02164, EC 1.3.5.1). Catalysed by succinate dehydrogenase (ubiquinone) flavoprotein subunit: SDHA (104034301); succinate dehydrogenase (ubiquinone) iron-sulfur subunit: SDHB (104025070); succinate dehydrogenase (ubiquinone) cytochrome b560 subunit: SDHC (104034504); succinate dehydrogenase (ubiquinone) membrane anchor subunit: SDHD (104026470).
6) Fumarate <=> (S)-Malate. (S)-Malate <=> Fumarate + H2O (R01082, EC 4.2.1.2). Catalysed by fumarate hydratase, class II: FH (104023923).
7) (S)-Malate <=> Oxaloacetate. (S)-Malate + NAD+ <=> Oxaloacetate + NADH + H+ (R00342, EC 1.1.1.37). Catalysed by malate dehydrogenase: MDH1 (104038424); malate dehydrogenase: MDH2 (104036347).

## Reaction sequence 12
1) GTP <=> Formamidopyrimidine nucleoside triphosphate. GTP + H2O <=> Formamidopyrimidine nucleoside triphosphate (R00428, EC 3.5.4.16). Catalysed by GTP cyclohydrolase IA: GCH1 (104032032).
2) Formamidopyrimidine nucleoside triphosphate <=> 2,5-Diaminopyrimidine nucleoside triphosphate. Formamidopyrimidine nucleoside triphosphate + H2O <=> 2,5-Diaminopyrimidine nucleoside triphosphate + Formate (R05046, EC 3.5.4.16). Catalysed by GTP cyclohydrolase IA: GCH1.

The pathway described above: Metabolic pathways - Pelecanus crispus (Dalmatian pelican)
KEGG pathway pcri01100
Class: Pathway map
